NAD metabolism in Proteus mirabilis ATCC 29906
Subsystem of AGORA 1.03 Proteus mirabilis ATCC 29906, a genome-scale metabolic model of Proteus mirabilis ATCC 29906. It holds 15 reactions and 15 genes.

- ATP + NAD+ → ADP + H+ + NADP+ in the cytosol. NAD Kinase (EC 2.7.1.23), encoded by g.2021.peg.3414.
- dTTP + NAD+ → dTDP + H+ + NADP+ in the cytosol. NAD kinase (dTTP) (EC 2.7.1.23), encoded by g.2021.peg.3414.
- ATP + H+ + NMN → NAD+ + Diphosphate in the cytosol. nicotinamide-nucleotide adenylyltransferase (EC 2.7.7.1, 2.7.7.18), encoded by ((g.2021.peg.1222)) or ((g.2021.peg.1211)).
- ADP + H+ + NMN → ATP + N-Ribosylnicotinamide in the cytosol. NMN phosphatase, encoded by ((g.2021.peg.1222)) or ((g.2021.peg.1532)).
- phosphate + N-Ribosylnicotinamide ⇌ H+ + Nicotinamide + alpha-D-Ribose 1-phosphate in the cytosol. Purine-Nucleoside Phosphorylase (EC 2.4.2, 2.4.2.1), encoded by g.2021.peg.1345.
- H2O + Nicotinamide → Nicotinate + Ammonium in the cytosol. nicotinamidase (EC 3.5.1.19), encoded by g.2021.peg.2532.
- H+ + Nicotinate + 5-Phospho-alpha-D-ribose 1-diphosphate → Nicotinate D-ribonucleotide + Diphosphate in the cytosol. NAPRTase (EC 2.4.2.11), encoded by g.2021.peg.50.
- ATP + H+ + Nicotinate D-ribonucleotide → Deamino-NAD+ + Diphosphate in the cytosol. Nicotinate-Nucleotide Adenylyltransferase (EC 2.7.7.1, 2.7.7.18), encoded by 525369.4.peg.2690.
- ATP + Deamino-NAD+ + Ammonium → AMP + H+ + NAD+ + Diphosphate in the cytosol. NAD synthase (nh3) (EC 6.3.1.5, 6.3.5.1), encoded by 525369.4.peg.800.
- ATP + Deamino-NAD+ + L-glutamine + H2O → AMP + L-glutamate(1-) + H+ + NAD+ + Diphosphate in the cytosol. NAD Synthase (Glutamine-Hydrolysing) (EC 6.3.5.1), encoded by g.2021.peg.3518.
- 5,6-Dimethylbenzimidazole + Nicotinate D-ribonucleotide → N1-(5-Phospho-alpha-D-ribosyl)-5,6-dimethylbenzimidazole + H+ + Nicotinate in the cytosol. Nicotinate-nucleotide dimethylbenzimidazole phosphoribosyltransferase (EC 2.4.2.21), encoded by unknown gene.
- H+ + Nicotinate + alpha-D-Ribose 1-phosphate ⇌ Nicotinate D-ribonucleoside + phosphate in the cytosol. nucleotide phosphatase (EC 2.4.2.1), encoded by g.2021.peg.1345.
- H2O + Nicotinate D-ribonucleotide → Nicotinate D-ribonucleoside + phosphate in the cytosol. Nicotinate D-Ribonucleotide Phosphohydrolase (EC 3.1.3.-, 3.1.3.5), encoded by g.2021.peg.314 or g.2021.peg.1716.
- NAD+ + NADPH ⇌ NADH + NADP+ in the cytosol. NAD(P) transhydrogenase (B-specific), encoded by ((g.2021.peg.2986)) or ((g.2021.peg.3190)) or ((g.2021.peg.3138)).
- 2 H+ [extracellular space] + NADH [cytosol] + NADP+ [cytosol] → 2 H+ [cytosol] + NAD+ [cytosol] + NADPH [cytosol]. NAD(P) transhydrogenase (EC 1.6.1.1), encoded by ((g.2021.peg.3190) and (g.2021.peg.3138)) or ((g.2021.peg.2986)).